Pathway: Biosynthesis of amino acids - Desulfurococcus amylolyticus DSM 16532
KEGG pathway dfd01230
Organism: Desulfurococcus amylolyticus DSM 16532 (Prokaryotes > Archaea > Thermoproteota > Desulfurococcus)
Projected from a reference pathway through KEGG orthologs, so not all of it need apply to this organism.
Class: Pathway map

This map presents a modular architecture of the biosynthesis pathways of twenty amino acids, which may be viewed as consisting of the core part and its extensions. The core part is the KEGG module for conversion of three-carbon compounds from glyceraldehyde-3P to pyruvate, together with the pathways around serine and glycine. This KEGG module is the most conserved one in the KEGG MODULE database and is found in almost all the completely sequenced genomes. The extensions are the pathways containing the reaction modules RM001, RM033, RM032, and RM002 for biosynthesis of branched-chain amino acids (left) and basic amino acids (bottom), and the pathways for biosynthesis of histidine and aromatic amino acids (top right). It is interesting to note that the so-called essential amino acids that cannot be synthesized in human and other organisms generally appear in these extensions. Furthermore, the bottom extension of basic amino acids appears to be most divergent containing multiple pathways for lysine biosynthesis and multiple gene sets for arginine biosynthesis.

Glycolysis, core module involving three-carbon compounds (module M00002, complete in this genome)
Step 1: Glycerone phosphate <=> D-Glyceraldehyde 3-phosphate. D-Glyceraldehyde 3-phosphate <=> Glycerone phosphate (R01015, EC 5.3.1.1). Catalysed by triosephosphate isomerase (TIM): Desfe_1348.
Step 2: D-Glyceraldehyde 3-phosphate <=> 3-Phospho-D-glyceroyl phosphate. D-Glyceraldehyde 3-phosphate + Orthophosphate + NAD+ <=> 3-Phospho-D-glyceroyl phosphate + NADH + H+ (R01061, EC 1.2.1.59). Catalysed by glyceraldehyde-3-phosphate dehydrogenase (NAD(P)+) (phosphorylating): Desfe_0262. Alternatively: D-Glyceraldehyde 3-phosphate + Orthophosphate + NADP+ <=> 3-Phospho-D-glyceroyl phosphate + NADPH + H+ (R01063, EC 1.2.1.59). Catalysed by glyceraldehyde-3-phosphate dehydrogenase (NAD(P)+) (phosphorylating): Desfe_0262.
Step 3: 3-Phospho-D-glyceroyl phosphate <=> 3-Phospho-D-glycerate. ATP + 3-Phospho-D-glycerate <=> ADP + 3-Phospho-D-glyceroyl phosphate (R01512, EC 2.7.2.3). Catalysed by phosphoglycerate kinase: Desfe_0261.
Alternative to steps 2-3: D-Glyceraldehyde 3-phosphate => 3-Phospho-D-glycerate. D-Glyceraldehyde 3-phosphate + H2O + 2 Oxidized ferredoxin <=> 3-Phospho-D-glycerate + 2 H+ + 2 Reduced ferredoxin (R07159, EC 1.2.7.6). Catalysed by glyceraldehyde-3-phosphate dehydrogenase (ferredoxin): Desfe_0557.
Step 4: 3-Phospho-D-glycerate <=> 2-Phospho-D-glycerate. 2-Phospho-D-glycerate <=> 3-Phospho-D-glycerate (R01518, EC 5.4.2.12). Catalysed by 2,3-bisphosphoglycerate-independent phosphoglycerate mutase: Desfe_0416.
Step 5: 2-Phospho-D-glycerate <=> Phosphoenolpyruvate. 2-Phospho-D-glycerate <=> Phosphoenolpyruvate + H2O (R00658, EC 4.2.1.11). Catalysed by enolase 1/2/3: Desfe_0063.
Step 6: Phosphoenolpyruvate => Pyruvate. ATP + Pyruvate <=> ADP + Phosphoenolpyruvate (R00200, EC 2.7.1.40). Catalysed by pyruvate kinase: Desfe_1347.

Serine biosynthesis, glycerate-3P => serine (module M00020, complete in this genome)
Step 1: 3-Phospho-D-glycerate <=> 3-Phosphonooxypyruvate. 3-Phospho-D-glycerate + NAD+ <=> 3-Phosphonooxypyruvate + NADH + H+ (R01513, EC 1.1.1.95). Catalysed by D-3-phosphoglycerate dehydrogenase / 2-oxoglutarate reductase: Desfe_0945.
Step 2: 3-Phosphonooxypyruvate <=> O-Phospho-L-serine. O-Phospho-L-serine + 2-Oxoglutarate <=> 3-Phosphonooxypyruvate + L-Glutamate (R04173, EC 2.6.1.52). Catalysed by phosphoserine transaminase: Desfe_0739.
Step 3: O-Phospho-L-serine => L-Serine. O-Phospho-L-serine + H2O <=> L-Serine + Orthophosphate (R00582, EC 3.1.3.3). Catalysed by phosphoserine phosphatase: Desfe_0998.

Pentose phosphate pathway, archaea, fructose-6P => ribose-5P (module M00580, complete in this genome)
Step 1: D-Fructose 6-phosphate <=> D-arabino-Hex-3-ulose 6-phosphate. D-arabino-Hex-3-ulose 6-phosphate <=> D-Fructose 6-phosphate (R05339, EC 5.3.1.27). Catalysed by 6-phospho-3-hexuloisomerase: Desfe_0297.
Step 2: D-arabino-Hex-3-ulose 6-phosphate <=> D-Ribulose 5-phosphate. D-Ribulose 5-phosphate + Formaldehyde <=> D-arabino-Hex-3-ulose 6-phosphate (R05338, EC 4.1.2.43). Catalysed by 3-hexulose-6-phosphate synthase: Desfe_0079.
Step 3: D-Ribulose 5-phosphate <=> D-Ribose 5-phosphate. D-Ribose 5-phosphate <=> D-Ribulose 5-phosphate (R01056, EC 5.3.1.6). Catalysed by ribose 5-phosphate isomerase A: Desfe_0594; ribose 5-phosphate isomerase B: Desfe_0020.

Further reactions
L-Aspartate 4-semialdehyde => (2S,4S)-4-Hydroxy-2,3,4,5-tetrahydrodipicolinate. L-Aspartate 4-semialdehyde + Pyruvate <=> (2S,4S)-4-Hydroxy-2,3,4,5-tetrahydrodipicolinate + H2O (R10147, EC 4.3.3.7). Catalysed by 4-hydroxy-tetrahydrodipicolinate synthase: Desfe_1213.
N-Succinyl-LL-2,6-diaminoheptanedioate => LL-2,6-Diaminoheptanedioate. N-Succinyl-LL-2,6-diaminoheptanedioate + H2O <=> Succinate + LL-2,6-Diaminoheptanedioate (R02734, EC 3.5.1.18). Catalysed by succinyl-diaminopimelate desuccinylase: Desfe_0731, Desfe_1077.
L-Methionine => S-Adenosyl-L-methionine. Orthophosphate + Diphosphate + S-Adenosyl-L-methionine <=> ATP + L-Methionine + H2O (R00177, EC 2.5.1.6). Catalysed by S-adenosylmethionine synthetase: Desfe_0124.
Indoleglycerol phosphate => L-Tryptophan. L-Serine + Indoleglycerol phosphate <=> L-Tryptophan + D-Glyceraldehyde 3-phosphate + H2O (R02722, EC 4.2.1.20). Catalysed by tryptophan synthase beta chain: Desfe_0761.
Carbamoyl phosphate + L-Ornithine => L-Citrulline. Carbamoyl phosphate + L-Ornithine <=> Orthophosphate + L-Citrulline (R01398, EC 2.1.3.3). Catalysed by ornithine carbamoyltransferase: Desfe_0212, Desfe_0305.
O-Phospho-L-homoserine => L-Threonine. O-Phospho-L-homoserine + H2O <=> L-Threonine + Orthophosphate (R01466, EC 4.2.3.1). Catalysed by threonine synthase: Desfe_0453, Desfe_0716, Desfe_1398.
D-Fructose 1,6-bisphosphate <=> D-Glyceraldehyde 3-phosphate. D-Fructose 1,6-bisphosphate <=> Glycerone phosphate + D-Glyceraldehyde 3-phosphate (R01068, EC 4.1.2.13). Catalysed by fructose 1,6-bisphosphate aldolase/phosphatase: Desfe_1349; fructose-bisphosphate aldolase, class I: Desfe_0718.
Phenylpyruvate => L-Phenylalanine. L-Phenylalanine + 2-Oxoglutarate <=> Phenylpyruvate + L-Glutamate (R00694, EC 2.6.1.1). Catalysed by aspartate aminotransferase: Desfe_0590.
3-(4-Hydroxyphenyl)pyruvate => L-Tyrosine. L-Tyrosine + 2-Oxoglutarate <=> 3-(4-Hydroxyphenyl)pyruvate + L-Glutamate (R00734, EC 2.6.1.1). Catalysed by aspartate aminotransferase: Desfe_0590.
O-Acetyl-L-serine + Hydrogen sulfide => L-Cysteine. O-Acetyl-L-serine + Hydrogen sulfide <=> L-Cysteine + Acetate (R00897, EC 2.5.1.47, 2.5.1.65). Catalysed by cysteine synthase: Desfe_0378; cysteine synthase / O-phosphoserine sulfhydrylase / cystathionine beta-synthase: Desfe_0630.
L-Serine + L-Homocysteine => L-Cystathionine. L-Serine + L-Homocysteine <=> L-Cystathionine + H2O (R01290, EC 4.2.1.22). Catalysed by cysteine synthase / O-phosphoserine sulfhydrylase / cystathionine beta-synthase: Desfe_0630.
D-Ribose 5-phosphate => 5-Phospho-alpha-D-ribose 1-diphosphate. ATP + D-Ribose 5-phosphate <=> AMP + 5-Phospho-alpha-D-ribose 1-diphosphate (R01049, EC 2.7.6.1). Catalysed by ribose-phosphate pyrophosphokinase: Desfe_0584.
Pyruvate => Oxaloacetate. ATP + Pyruvate + HCO3- <=> ADP + Orthophosphate + Oxaloacetate (R00344, EC 6.4.1.1). Catalysed by pyruvate carboxylase subunit A: Desfe_0880; pyruvate carboxylase subunit B: Desfe_0591.
L-Aspartate <=> Oxaloacetate. L-Aspartate + 2-Oxoglutarate <=> Oxaloacetate + L-Glutamate (R00355, EC 2.6.1.1). Catalysed by aspartate aminotransferase: Desfe_0590.
L-Glutamate => L-Glutamine. ATP + L-Glutamate + Ammonia <=> ADP + Orthophosphate + L-Glutamine (R00253, EC 6.3.1.2). Catalysed by glutamine synthetase: Desfe_0099.
L-Glutamine => L-Glutamate. 2 L-Glutamate + NADP+ <=> L-Glutamine + 2-Oxoglutarate + NADPH + H+ (R00114, EC 1.4.1.13). Catalysed by glutamate synthase (NADPH) small chain: Desfe_1133.
Glycine <=> L-Serine. 5,10-Methylenetetrahydrofolate + Glycine + H2O <=> Tetrahydrofolate + L-Serine (R00945, EC 2.1.2.1). Catalysed by glycine hydroxymethyltransferase: Desfe_0671.
O-Phospho-L-serine => L-Cysteine. O-Phospho-L-serine + Hydrogen sulfide <=> L-Cysteine + Orthophosphate (R07274, EC 2.5.1.47, 2.5.1.65). Catalysed by cysteine synthase: Desfe_0378; cysteine synthase / O-phosphoserine sulfhydrylase / cystathionine beta-synthase: Desfe_0630.

Modules complete in this genome
Serine biosynthesis, glycerate-3P => serine (M00020)
Glycolysis, core module involving three-carbon compounds (M00002)
PRPP biosynthesis, ribose-5P => PRPP (M00005)
Pentose phosphate pathway, archaea, fructose-6P => ribose-5P (M00580)
